NAD Metabolism in Bacteroides thetaiotaomicron VPI-5482
Subsystem of iexGF_MM_BT (opencobra/cobratoolbox), a genome-scale metabolic model of Bacteroides thetaiotaomicron VPI-5482. It holds 32 reactions and 26 genes.

- BTh2o + BTnmn => BTpi + BTrnam in the cytosol. Nicotinamide ribonucleotide phosphohydrolase, encoded by BT_1236 or (BT_2440 and BT_2441).
- BTh + BTnac + BTr1p <=> BTpi + BTnicrns in the cytosol. nucleotide phosphatase, encoded by BT_1881 or BT_4554.
- BTpi + BTrnam <=> BTh + BTr1p + BTncam in the cytosol. purine-nucleoside phosphorylase, encoded by BT_1881 or BT_4554.
- BTh + BTatp + BTnicrnt <=> BTppi + BTdnad in the cytosol. nicotinate-nucleotide adenylyltransferase, encoded by BT_2011.
- BTh2o + BTatp + BTgln-L + BTdnad => BTh + BTglu-L + BTnad + BTamp + BTppi in the cytosol. NAD synthase (glutamine-hydrolysing), encoded by BT_0205.
- 2 BTh + BTprpp + BTquln => BTco2 + BTppi + BTnicrnt in the cytosol. nicotinate-nucleotide diphosphorylase (carboxylating), encoded by BT_1560.
- BTh2o + BTnicrnt => BTpi + BTnicrns in the cytosol. Nicotinate D-ribonucleotide phosphohydrolase, encoded by BT_1236 or (BT_2440 and BT_2441).
- BTnad + BTatp => BTh + BTnadp + BTadp in the cytosol. NAD kinase, encoded by BT_3917.
- BTnad + BTdttp => BTh + BTnadp + BTdtdp in the cytosol. NAD kinase (dTTP), encoded by BT_3917.
- MMh2o + MMnad => MMh + MMadprib + MMncam in the extracellular space. NAD nucleosidase,extracellular, encoded by 12494.1.
- MMh2o + MMnadp => MMh + MMadprbp + MMncam in the extracellular space. NADP nucleosidase,extracellular, encoded by 12494.1.
- MMatp + MMh + MMnmn => MMppi + MMnad in the nucleus. nicotinamide-nucleotide adenylyltransferase, encoded by 66454.1.
- MMatp + MMh + MMnicrnt => MMppi + MMdnad in the nucleus. nicotinate-nucleotide adenylyltransferase, encoded by 66454.1.
- MMatp + MMrnam => MMadp + MMh + MMnmn in the cytosol. ribosylnicotinamide kinase, encoded by 225994.1.
- MMatp + MMh + MMnmn <=> MMnad + MMppi in the cytosol. nicotinamide-nucleotide adenylyltransferase, encoded by 226518.1 or 226518.2 or 74080.1.
- MMatp + MMnad => MMadp + MMh + MMnadp in the cytosol. NAD kinase, encoded by 192185.1.
- MMh + MMprpp + MMncam => MMppi + MMnmn in the cytosol. NMN synthetase, no gene assigned.
- MMatp + MMh + MMnicrnt <=> MMppi + MMdnad in the cytosol. nicotinate-nucleotide adenylyltransferase, encoded by 226518.1 or 226518.2 or 74080.1.
- MMh2o + MMdnad => 2 MMh + MMamp + MMnicrnt in the cytosol. Deaminido NAD diphosphatase, encoded by 18605.1 or 18606.1 or 209558.1.
- MMatp + MMh + MMnicrnt => MMppi + MMdnad in the cytosol. nicotinate-nucleotide adenylyltransferase, encoded by 18605.1 or 18606.1 or 209558.1.
- MMh2o + MMatp + MMgln-L + MMdnad => MMh + MMnad + MMglu-L + MMamp + MMppi in the cytosol. NAD synthase (glutamine-hydrolysing), encoded by 78914.1.
- 2 MMh + MMprpp + MMquln => MMco2 + MMppi + MMnicrnt in the cytosol. nicotinate-nucleotide diphosphorylase (carboxylating), encoded by 67375.1.
- MMh2o + MMnicrnt => MMpi + MMnicrns in the cytosol. 5'-nucleotidase, encoded by 76952.1.
- MMatp + MMnicrns => MMadp + MMh + MMnicrnt in the cytosol. NICRNS, no gene assigned.
- MMh + MMnac + MMr1p => MMpi + MMnicrns in the cytosol. nucleotide phosphatase, encoded by 667034.1.
- MMpi + MMrnam <=> MMh + MMncam + MMr1p in the cytosol. purine-nucleoside phosphorylase, encoded by 667034.1.
- MMh [cytosol] + MMnadp [mitochondrion] + MMnadh [mitochondrion] => MMh [mitochondrion] + MMnadph [mitochondrion] + MMnad [mitochondrion]. NAD(P) transhydrogenase, encoded by 18115.1 or 18115.2. Closed in the default model.
- MMh + MMatp + MMnmn => MMnad + MMppi in the mitochondrion. nicotinamide-nucleotide adenylyltransferase, mitochondrial, encoded by 74080.1.
- MMh + MMatp + MMnicrnt => MMppi + MMdnad in the mitochondrion. nicotinate-nucleotide adenylyltransferase, mitochondrial, encoded by 74080.1.
- MMamet + MMncam => MM1mncam + MMahcys in the cytosol. Nicotinamide N-methyltransferase, encoded by 18113.1.
- MMh2o + MMnad => MMh + MMadprib + MMncam in the cytosol. NAD nucleosidase, no gene assigned.
- MMh2o + MMnadp => MMh + MMncam + MMadprbp in the cytosol. NADP nucleosidase, no gene assigned.